1196181.4 (emmamglass/PATHGENN): Transport
Organism: Listeria monocytogenes serotype 1/2a str. 04-5457
41 reactions.
The model file names no subsystems; reactions are grouped by the subsystem or pathway that their identifiers have in BiGG, VMH, KEGG or MetaCyc, so a group may be only a fragment of its pathway.

1. calcium efflux  via ABC system (rxn05513_c), EC 3.6.3.-, 3.6.3.8, 7.2.2.h
   H2O [extracellular] + Ca2+ [extracellular] + ATP [cytosol] <-> Ca2+ [cytosol] + ADP [cytosol] + Phosphate [cytosol] + H+ [cytosol]

2. Riboflavin permease (rxn05224_c)
   Riboflavin [extracellular] <-> Riboflavin [cytosol]

3. Nonpolar-Amino-Acid-Transporting Atpase (rxn18585_c), EC 3.6.3.22
   L-Tryptophan [extracellular] + H2O [extracellular] + ATP [cytosol] -> ADP [cytosol] + Phosphate [cytosol] + L-Tryptophan [cytosol] + H+ [cytosol]

4. Folate Transport (Plasma Membrane) (rxn29888_c)
   Folate [extracellular] <-> Folate [cytosol]

5. Abc-Type Manganese Permease Complex (rxn05149_c), EC 3.6.3.35, 3.A.1.15.-, 7.2.2.c
   Mn2+ [extracellular] + H2O [extracellular] + ATP [cytosol] <-> Mn2+ [cytosol] + ADP [cytosol] + Phosphate [cytosol] + H+ [cytosol]

6. sulfate transport exchange via proton symport (rxn10604_c)
   H+ [extracellular] + Sulfite [extracellular] <-> H+ [cytosol] + Sulfite [cytosol]

7. Trithionate Reductase (rxn30532_c)
   Trithionate [extracellular] + Ubiquinol-8 [extracellular] <-> Sulfite [cytosol] + H2S2O3 [cytosol] + Ubiquinone-8 [cytosol]

8. Tetrathionate Reductase (rxn13752_c)
   methymenaquinol 7 [extracellular] + Tetrathionate [extracellular] <-> methylmenaquinone 7 [cytosol] + 2 H2S2O3 [cytosol]

9. Sulfite Reductase (methylmenaquinone) (rxn13746_c)
   Sulfite [extracellular] + 3 methymenaquinol 7 [extracellular] <-> 3 H2O [cytosol] + H2S [cytosol] + 3 methylmenaquinone 7 [cytosol]

10. nitrite Reductase (Ubiquinole-8, periplasm) (rxn09018_c)
   Nitrite [extracellular] + 3 Ubiquinol-8 [extracellular] + H+ [extracellular] -> 2 H2O [cytosol] + NH3 [cytosol] + 3 Ubiquinone-8 [cytosol]

11. Cotransport of L-histidine and H+ (rxn44825_c)
   2 L-Histidine [extracellular] + 2 H+ [extracellular] <-> 2 H+ [cytosol] + 2 L-Histidine [cytosol]

12. Nonpolar-Amino-Acid-Transporting Atpase (rxn05168_c), EC 3.6.3.22
   L-Valine [extracellular] + H2O [extracellular] + ATP [cytosol] -> ADP [cytosol] + Phosphate [cytosol] + H+ [cytosol] + L-Valine [cytosol]

13. deoxyadenosine transport via diffusion (extracellular to periplasm) (rxn08293_c)
   Deoxyadenosine [extracellular] <-> Deoxyadenosine [cytosol]

14. Light_rxn_2 (rxn31585_c)
   3 Phosphate [extracellular] + 3 ADP [cytosol] + 14 H+ [extracellular] <-> 3 H2O [cytosol] + 3 ATP [cytosol] + 11 H+ [cytosol]

15. Cotransport of L-leucine and H+ (rxn46214_c)
   2 L-Leucine [extracellular] + 2 H+ [extracellular] <-> 2 H+ [cytosol] + 2 L-Leucine [cytosol]

16. sulfate transport via sodium symport (rxn12811_c)
   2 Na+ [extracellular] + Sulfate [extracellular] <-> Sulfate [cytosol] + 2 Na+ [cytosol]

17. - (rxn32502_c)
   L-Glutamate [extracellular] + L-Proline [extracellular] <-> L-Glutamate [cytosol] + L-Proline [cytosol]

18. Aspartate-glutamate transporter (rxn13231_c)
   L-Glutamate [extracellular] + L-Aspartate [extracellular] <-> L-Glutamate [cytosol] + L-Aspartate [cytosol]

19. Chloride/Proton Antiport (rxn08233_c)
   2 Cl- [extracellular] + H+ [extracellular] <-> H+ [cytosol] + 2 Cl- [cytosol]

20. Biotin ABC transporter (rxn05223_c)
   BIOT [extracellular] + H2O [extracellular] + ATP [cytosol] -> ADP [cytosol] + Phosphate [cytosol] + H+ [cytosol] + BIOT [cytosol]

21. Thiamine Transport Via Abc System (rxn05177_c), EC 7.6.2.p
   Thiamin [extracellular] + H2O [extracellular] + ATP [cytosol] -> ADP [cytosol] + Phosphate [cytosol] + H+ [cytosol] + Thiamin [cytosol]

22. Monosaccharide-Transporting Atpase (rxn05549_c), EC 3.6.3.17
   Thyminose [extracellular] + H2O [extracellular] + ATP [cytosol] -> ADP [cytosol] + Phosphate [cytosol] + H+ [cytosol] + Thyminose [cytosol]

23. Mg2+-Importing Atpase (rxn08924_c), EC 3.6.3.2, 7.2.2.m
   Mg [extracellular] + H2O [extracellular] + ATP [cytosol] -> ADP [cytosol] + Phosphate [cytosol] + H+ [cytosol] + Mg [cytosol]

24. deoxyuridine transport via diffusion (extracellular to periplasm) (rxn08377_c)
   Deoxyuridine [extracellular] <-> Deoxyuridine [cytosol]

25. Cotransport of L-methionine and H+ (rxn47471_c)
   2 L-Methionine [extracellular] + 2 H+ [extracellular] <-> 2 L-Methionine [cytosol] + 2 H+ [cytosol]

26. Rxnbwi-115367.Ce (rxn05166_c)
   Co2+ [extracellular] + H2O [extracellular] + ATP [cytosol] <-> ADP [cytosol] + Phosphate [cytosol] + H+ [cytosol] + Co2+ [cytosol]

27. ATP phosphohydrolase (polar-amino-acid-importing) (rxn18579_c), EC 3.6.3.21
   H2O [extracellular] + ATP [cytosol] + L-Tyrosine [extracellular] -> ADP [cytosol] + Phosphate [cytosol] + H+ [cytosol] + L-Tyrosine [cytosol]

28. Light_rxn_1 (rxn31584_c)
   2 NADPH [cytosol] + O2 [cytosol] + 14 H+ [cytosol] -> 2 H2O [extracellular] + 2 NADP [cytosol] + 12 H+ [extracellular]

29. Nicotinamide Transport (rxn10867_c)
   Nicotinamide [extracellular] <-> Nicotinamide [cytosol]

30. Vitamin B6 Transport (Plasma Membrane) (rxn13097_c)
   Pyridoxol [extracellular] <-> Pyridoxol [cytosol]

31. Cotransport of L-phenylalanine and H+ (rxn40745_c)
   2 L-Phenylalanine [extracellular] + 2 H+ [extracellular] <-> 2 L-Phenylalanine [cytosol] + 2 H+ [cytosol]

32. Cotransport of L-glycine and H+ (rxn42058_c)
   2 Glycine [extracellular] + 2 H+ [extracellular] <-> 2 Glycine [cytosol] + 2 H+ [cytosol]

33. L-threonine  via sodium symport (periplasm) (rxn09306_c)
   L-Threonine [extracellular] + Na+ [extracellular] <-> L-Threonine [cytosol] + Na+ [cytosol]

34. glucose transport via diffusion (extracellular to periplasm) (rxn08617_c)
   D-Glucose [extracellular] <-> D-Glucose [cytosol]

35. Trans-Rxnbwi-115637.Ce.Maizeexp.Ile_Ile (rxn05244_c)
   H+ [extracellular] + L-Isoleucine [extracellular] <-> H+ [cytosol] + L-Isoleucine [cytosol]

36. L-lysine transport via diffusion (extracellular to periplasm) (rxn08856_c)
   L-Lysine [extracellular] <-> L-Lysine [cytosol]

37. Trans-Rxnbwi-115637.Ce.Maizeexp.Asn_Asn (rxn05508_c)
   H+ [extracellular] + L-Asparagine [extracellular] <-> H+ [cytosol] + L-Asparagine [cytosol]

38. Cotransport of L-alanine and H+ (rxn47859_c)
   2 L-Alanine [extracellular] + 2 H+ [extracellular] <-> 2 L-Alanine [cytosol] + 2 H+ [cytosol]

39. Cotransport of L-cysteine and H+ (rxn47074_c)
   2 H+ [extracellular] + 2 L-Cysteine [extracellular] <-> 2 H+ [cytosol] + 2 L-Cysteine [cytosol]

40. sodium independent glutamine/arginine exchange (rxn27379_c)
   L-Arginine [extracellular] + L-Glutamine [extracellular] <-> L-Arginine [cytosol] + L-Glutamine [cytosol]

41. Cotransport of L-serine and H+ (rxn42988_c)
   2 L-Serine [extracellular] + 2 H+ [extracellular] <-> 2 L-Serine [cytosol] + 2 H+ [cytosol]